Path2Models BMID000000140975: Dioxin degradation
Organism: Thermosynechococcus elongatus (strain BP-1)
1 reaction and 1 gene.
The model assigns no subsystems; reactions are grouped by the KEGG pathway of their KEGG reaction, so a group may be only a fragment of its pathway. Arrows are two-way because the pipeline did not curate directions.

1. acetaldehyde:NAD+ oxidoreductase (CoA-acetylating), EC 1.2.1.10
   H(+) + NADH(2-) + acetyl-CoA(4-) <-> CoA + acetaldehyde + NAD(+)  (intracellular)
   Genes: tlr0227